Pathway: Microbial metabolism in diverse environments - Natrarchaeobaculum aegyptiacum (part 1 of 2)
KEGG pathway naj01120
Organism: Natrarchaeobaculum aegyptiacum (Prokaryotes > Archaea > Methanobacteriota > Natrarchaeobaculum)
Derived from the reference map by orthology, which does not show that the pathway is active here.
Class: Pathway map

Methylaspartate cycle (module M00740, complete in this genome):
1) Oxaloacetate + Acetyl-CoA <=> Citrate. Citrate + CoA <=> Acetyl-CoA + H2O + Oxaloacetate (R00351, EC 2.3.3.1, 2.3.3.5). Catalysed by citrate synthase: B1756_13090.
2) Citrate <=> cis-Aconitate. Citrate <=> cis-Aconitate + H2O (R01325, EC 4.2.1.3). Catalysed by aconitate hydratase: B1756_13370, B1756_18150.
3) cis-Aconitate <=> Isocitrate. Isocitrate <=> cis-Aconitate + H2O (R01900, EC 4.2.1.3). Catalysed by aconitate hydratase: B1756_13370, B1756_18150.
4) Isocitrate <=> Oxalosuccinate. Isocitrate + NADP+ <=> Oxalosuccinate + NADPH + H+ (R01899, EC 1.1.1.42). Catalysed by isocitrate dehydrogenase: B1756_14680.
5) Oxalosuccinate <=> 2-Oxoglutarate. Oxalosuccinate <=> 2-Oxoglutarate + CO2 (R00268, EC 1.1.1.42). Catalysed by isocitrate dehydrogenase: B1756_14680.
6) 2-Oxoglutarate <=> L-Glutamate. L-Glutamate + NADP+ + H2O <=> 2-Oxoglutarate + Ammonia + NADPH + H+ (R00248, EC 1.4.1.3). Catalysed by glutamate dehydrogenase (NAD(P)+): B1756_13740, B1756_18530.
7) L-Glutamate <=> L-threo-3-Methylaspartate. L-threo-3-Methylaspartate <=> L-Glutamate (R00262, EC 5.4.99.1). Catalysed by methylaspartate mutase sigma subunit: B1756_12005, B1756_13765; methylaspartate mutase epsilon subunit: B1756_12010.
8) L-threo-3-Methylaspartate <=> Mesaconate. L-threo-3-Methylaspartate <=> Mesaconate + Ammonia (R03696, EC 4.3.1.2). Catalysed by methylaspartate ammonia-lyase: B1756_12015.
9) Mesaconate <=> 2-Methylfumaryl-CoA. Succinyl-CoA + Mesaconate <=> Succinate + 2-Methylfumaryl-CoA (R10904, EC 2.8.3.26). Catalysed by succinyl-CoA:mesaconate CoA transferase: B1756_12000.
10) 2-Methylfumaryl-CoA <=> L-erythro-3-Methylmalyl-CoA. L-erythro-3-Methylmalyl-CoA <=> 2-Methylfumaryl-CoA + H2O (R05076, EC 4.2.1.148). Catalysed by 2-methylfumaryl-CoA hydratase: B1756_12020.
11) L-erythro-3-Methylmalyl-CoA <=> Glyoxylate. Propanoyl-CoA + Glyoxylate <=> L-erythro-3-Methylmalyl-CoA (R00934, EC 4.1.3.24). Catalysed by beta-methylmalyl-CoA/(S)-malyl-CoA lyase: B1756_12025.
12) Glyoxylate + Acetyl-CoA <=> L-Malyl-CoA. L-Malyl-CoA <=> Acetyl-CoA + Glyoxylate (R00473, EC 4.1.3.24). Catalysed by bifunctional (S)-malyl-CoA lyase/thioesterase: B1756_06555.
13) L-Malyl-CoA <=> (S)-Malate. L-Malyl-CoA + H2O <=> (S)-Malate + CoA (R10612, EC 3.1.2.30). Catalysed by bifunctional (S)-malyl-CoA lyase/thioesterase: B1756_06555.
14) (S)-Malate <=> Oxaloacetate. (S)-Malate + NAD+ <=> Oxaloacetate + NADH + H+ (R00342, EC 1.1.1.37). Catalysed by malate dehydrogenase: B1756_08360.

F420 biosynthesis, archaea (module M00378, complete in this genome):
1) 5-Amino-6-(1-D-ribitylamino)uracil <=> 5-Amino-5-(4-hydroxybenzyl)-6-(D-ribitylimino)-5,6-dihydrouracil. 5-Amino-6-(1-D-ribitylamino)uracil + L-Tyrosine + S-Adenosyl-L-methionine <=> 5-Amino-5-(4-hydroxybenzyl)-6-(D-ribitylimino)-5,6-dihydrouracil + Iminoglycine + L-Methionine + 5'-Deoxyadenosine (R12161, EC 2.5.1.147). Catalysed by 5-amino-6-(D-ribitylamino)uracil---L-tyrosine 4-hydroxyphenyl transferase: B1756_06090.
2) 5-Amino-5-(4-hydroxybenzyl)-6-(D-ribitylimino)-5,6-dihydrouracil <=> 7,8-Didemethyl-8-hydroxy-5-deazariboflavin. 5-Amino-5-(4-hydroxybenzyl)-6-(D-ribitylimino)-5,6-dihydrouracil + S-Adenosyl-L-methionine <=> 7,8-Didemethyl-8-hydroxy-5-deazariboflavin + Ammonia + L-Methionine + 5'-Deoxyadenosine (R12162, EC 4.3.1.32). Catalysed by 7,8-didemethyl-8-hydroxy-5-deazariboflavin synthase: B1756_10645.
3) New starting compound: (2S)-2-Phospholactate <=> (2S)-Lactyl-2-diphospho-5'-guanosine. (2S)-2-Phospholactate + GTP <=> (2S)-Lactyl-2-diphospho-5'-guanosine + Diphosphate (R09397, EC 2.7.7.68). Catalysed by 2-phospho-L-lactate/phosphoenolpyruvate guanylyltransferase: B1756_17595.
4) (2S)-Lactyl-2-diphospho-5'-guanosine + 7,8-Didemethyl-8-hydroxy-5-deazariboflavin <=> Coenzyme F420-0. 7,8-Didemethyl-8-hydroxy-5-deazariboflavin + (2S)-Lactyl-2-diphospho-5'-guanosine <=> Coenzyme F420-0 + GMP (R09398, EC 2.7.8.28). Catalysed by LPPG:FO 2-phospho-L-lactate transferase: B1756_01600.
5) Coenzyme F420-0 <=> Coenzyme F420-1. Coenzyme F420-0 + GTP + L-Glutamate <=> Coenzyme F420-1 + GDP + Orthophosphate (R09399, EC 6.3.2.31). Catalysed by coenzyme F420-0:L-glutamate ligase / coenzyme F420-1:gamma-L-glutamate ligase: B1756_04335.
6) Coenzyme F420-1 <=> Coenzyme F420. Coenzyme F420-1 + GTP + L-Glutamate <=> Coenzyme F420 + GDP + Orthophosphate (R09400, EC 6.3.2.34). Catalysed by coenzyme F420-0:L-glutamate ligase / coenzyme F420-1:gamma-L-glutamate ligase: B1756_04335.

Semi-phosphorylative Entner-Doudoroff pathway, gluconate => glycerate-3P (module M00308, complete in this genome):
1) D-Gluconic acid <=> 2-Dehydro-3-deoxy-D-gluconate. D-Gluconic acid <=> 2-Dehydro-3-deoxy-D-gluconate + H2O (R01538, EC 4.2.1.140). Catalysed by gluconate/galactonate dehydratase: B1756_04600.
2) 2-Dehydro-3-deoxy-D-gluconate <=> 2-Dehydro-3-deoxy-6-phospho-D-gluconate. ATP + 2-Dehydro-3-deoxy-D-gluconate <=> ADP + 2-Dehydro-3-deoxy-6-phospho-D-gluconate (R01541, EC 2.7.1.45). Catalysed by 2-dehydro-3-deoxygluconokinase: B1756_11245.
3) 2-Dehydro-3-deoxy-6-phospho-D-gluconate <=> D-Glyceraldehyde 3-phosphate + Pyruvate (R05605, EC 4.1.2.14). Catalysed by 2-dehydro-3-deoxyphosphogluconate aldolase / (4S)-4-hydroxy-2-oxoglutarate aldolase: B1756_04590.
4) D-Glyceraldehyde 3-phosphate <=> 3-Phospho-D-glyceroyl phosphate. D-Glyceraldehyde 3-phosphate + Orthophosphate + NAD+ <=> 3-Phospho-D-glyceroyl phosphate + NADH + H+ (R01061, EC 1.2.1.12, 1.2.1.59). Catalysed by glyceraldehyde 3-phosphate dehydrogenase (phosphorylating): B1756_16595; glyceraldehyde-3-phosphate dehydrogenase (NAD(P)+) (phosphorylating): B1756_06065. Alternatively: D-Glyceraldehyde 3-phosphate + Orthophosphate + NADP+ <=> 3-Phospho-D-glyceroyl phosphate + NADPH + H+ (R01063, EC 1.2.1.59). Catalysed by glyceraldehyde-3-phosphate dehydrogenase (NAD(P)+) (phosphorylating): B1756_06065.
5) 3-Phospho-D-glyceroyl phosphate <=> 3-Phospho-D-glycerate. ATP + 3-Phospho-D-glycerate <=> ADP + 3-Phospho-D-glyceroyl phosphate (R01512, EC 2.7.2.3). Catalysed by phosphoglycerate kinase: B1756_02405, B1756_16590.

Reductive citrate cycle (Arnon-Buchanan cycle) (module M00173, partly present):
1) Acetyl-CoA <=> Pyruvate. 2 Reduced ferredoxin + Acetyl-CoA + CO2 + 2 H+ <=> 2 Oxidized ferredoxin + Pyruvate + CoA (R01196, EC 1.2.7.1, 1.2.7.11). Catalysed by pyruvate ferredoxin oxidoreductase alpha subunit: B1756_17480; pyruvate ferredoxin oxidoreductase beta subunit: B1756_17475; 2-oxoglutarate/2-oxoacid ferredoxin oxidoreductase subunit alpha: B1756_01690; 2-oxoglutarate/2-oxoacid ferredoxin oxidoreductase subunit beta: B1756_01685.
2) Pyruvate <=> Phosphoenolpyruvate. ATP + Pyruvate + H2O <=> AMP + Phosphoenolpyruvate + Orthophosphate (R00199, EC 2.7.9.2). Catalysed by pyruvate, water dikinase: B1756_02595, B1756_02600, B1756_06560.
3) Phosphoenolpyruvate <=> Oxaloacetate. Orthophosphate + Oxaloacetate <=> H2O + Phosphoenolpyruvate + CO2 (R00345, EC 4.1.1.31). Catalysed by phosphoenolpyruvate carboxylase: B1756_15970.
4) Oxaloacetate <=> (S)-Malate. Reaction R00342 (B1756_08360), as in step 14 of module M00740.
5) (S)-Malate <=> Fumarate. (S)-Malate <=> Fumarate + H2O (R01082, EC 4.2.1.2). Catalysed by fumarate hydratase, class II: aspA (B1756_18805).
6) Fumarate <=> Succinate. Quinone + Succinate <=> Hydroquinone + Fumarate (R02164, EC 1.3.5.1). Catalysed by succinate dehydrogenase flavoprotein subunit: B1756_02980; succinate dehydrogenase iron-sulfur subunit: B1756_02975; succinate dehydrogenase cytochrome b subunit: B1756_02965; succinate dehydrogenase membrane anchor subunit: B1756_02970.
7) Succinate <=> Succinyl-CoA. ATP + Succinate + CoA <=> ADP + Orthophosphate + Succinyl-CoA (R00405, EC 6.2.1.5). Catalysed by succinyl-CoA synthetase alpha subunit: B1756_14790; succinyl-CoA synthetase beta subunit: B1756_14795.
8) Succinyl-CoA <=> 2-Oxoglutarate. 2 Reduced ferredoxin + Succinyl-CoA + CO2 + 2 H+ <=> 2 Oxidized ferredoxin + 2-Oxoglutarate + CoA (R01197, EC 1.2.7.11, 1.2.7.3). Catalysed by 2-oxoglutarate/2-oxoacid ferredoxin oxidoreductase subunit alpha: B1756_01690; 2-oxoglutarate/2-oxoacid ferredoxin oxidoreductase subunit beta: B1756_01685.
9) 2-Oxoglutarate <=> Isocitrate. Isocitrate + NADP+ <=> 2-Oxoglutarate + CO2 + NADPH + H+ (R00267, EC 1.1.1.42). Catalysed by isocitrate dehydrogenase: B1756_14680.
10) Isocitrate <=> cis-Aconitate. Reaction R01900 (B1756_13370, B1756_18150), as in step 3 of module M00740.
11) cis-Aconitate <=> Citrate. Reaction R01325 (B1756_13370, B1756_18150), as in step 2 of module M00740.
12) Citrate <=> (3S)-Citryl-CoA. Reaction R01322. No gene is listed for this step.
13) (3S)-Citryl-CoA <=> Oxaloacetate + Acetyl-CoA. Reaction R00354. No gene is listed for this step.

Dicarboxylate-hydroxybutyrate cycle (module M00374, partly present):
1) Acetyl-CoA <=> Pyruvate. Reaction R01196 (B1756_17480, B1756_17475, B1756_01690, B1756_01685), as in step 1 of module M00173.
2) Pyruvate <=> Phosphoenolpyruvate. Reaction R00199 (B1756_02595, B1756_02600, B1756_06560), as in step 2 of module M00173.
3) Phosphoenolpyruvate <=> Oxaloacetate. Reaction R00345 (B1756_15970), as in step 3 of module M00173.
4) Oxaloacetate <=> (S)-Malate. Reaction R00342 (B1756_08360), as in step 14 of module M00740.
5) (S)-Malate <=> Fumarate. Reaction R01082 (aspA), as in step 5 of module M00173.
6) Fumarate <=> Succinate. Reaction R02164 (B1756_02980, B1756_02975, B1756_02965, B1756_02970), as in step 6 of module M00173.
7) Succinate <=> Succinyl-CoA. Reaction R00405 (B1756_14790, B1756_14795), as in step 7 of module M00173.
8) Succinyl-CoA <=> Succinate semialdehyde. Reaction R09280. No gene is listed for this step.
9) Succinate semialdehyde <=> 4-Hydroxybutanoic acid. Reaction R09281. No gene is listed for this step.
10) 4-Hydroxybutanoic acid <=> 4-Hydroxybutyryl-CoA. Reaction R09279. No gene is listed for this step.
11) 4-Hydroxybutyryl-CoA <=> Crotonoyl-CoA. Reaction R10782. No gene is listed for this step.
12) Crotonoyl-CoA <=> (S)-3-Hydroxybutanoyl-CoA. (S)-3-Hydroxybutanoyl-CoA <=> Crotonoyl-CoA + H2O (R03026, EC 4.2.1.17). Catalysed by enoyl-CoA hydratase / 3-hydroxyacyl-CoA dehydrogenase: B1756_06180, B1756_10745, B1756_12905.
13) (S)-3-Hydroxybutanoyl-CoA <=> Acetoacetyl-CoA. (S)-3-Hydroxybutanoyl-CoA + NAD+ <=> Acetoacetyl-CoA + NADH + H+ (R01975, EC 1.1.1.35). Catalysed by enoyl-CoA hydratase / 3-hydroxyacyl-CoA dehydrogenase: B1756_06180, B1756_10745, B1756_12905.
14) Acetoacetyl-CoA <=> Acetyl-CoA. 2 Acetyl-CoA <=> CoA + Acetoacetyl-CoA (R00238, EC 2.3.1.16, 2.3.1.9). Catalysed by acetyl-CoA C-acetyltransferase: B1756_01545, B1756_02065, B1756_02365, B1756_12900, B1756_15495, B1756_16105; acetyl-CoA acyltransferase: B1756_09100, B1756_12805, B1756_13610, B1756_14160.

Reductive pentose phosphate cycle (Calvin cycle) (module M00165, partly present):
1) CO2 + D-Ribulose 1,5-bisphosphate <=> 3-Phospho-D-glycerate. D-Ribulose 1,5-bisphosphate + CO2 + H2O <=> 2 3-Phospho-D-glycerate (R00024, EC 4.1.1.39). Catalysed by ribulose-bisphosphate carboxylase large chain: B1756_14315.
2) 3-Phospho-D-glycerate <=> 3-Phospho-D-glyceroyl phosphate. Reaction R01512 (B1756_02405, B1756_16590), as in step 5 of module M00308.
3) 3-Phospho-D-glyceroyl phosphate <=> D-Glyceraldehyde 3-phosphate. Reaction R01061 (B1756_16595, B1756_06065), as in step 4 of module M00308. Alternatively: Reaction R01063 (B1756_06065), as in step 4 of module M00308.
4) D-Glyceraldehyde 3-phosphate <=> Glycerone phosphate (R01015, EC 5.3.1.1). Catalysed by triosephosphate isomerase (TIM): B1756_10335, B1756_14750.
5) D-Glyceraldehyde 3-phosphate + Glycerone phosphate <=> D-Fructose 1,6-bisphosphate. D-Fructose 1,6-bisphosphate <=> Glycerone phosphate + D-Glyceraldehyde 3-phosphate (R01068, EC 4.1.2.13). Catalysed by fructose-bisphosphate aldolase, class I: B1756_14995; fructose-bisphosphate aldolase / 2-amino-3,7-dideoxy-D-threo-hept-6-ulosonate synthase: B1756_17155.
6) D-Fructose 1,6-bisphosphate <=> D-Fructose 6-phosphate. D-Fructose 1,6-bisphosphate + H2O <=> D-Fructose 6-phosphate + Orthophosphate (R00762, EC 3.1.3.11). Catalysed by fructose-1,6-bisphosphatase I: B1756_14990.
7) D-Fructose 6-phosphate + D-Glyceraldehyde 3-phosphate <=> D-Erythrose 4-phosphate + D-Xylulose 5-phosphate. Reaction R01067. No gene is listed for this step.
8) D-Erythrose 4-phosphate + Glycerone phosphate <=> Sedoheptulose 1,7-bisphosphate. Sedoheptulose 1,7-bisphosphate <=> Glycerone phosphate + D-Erythrose 4-phosphate (R01829, EC 4.1.2.13). Catalysed by fructose-bisphosphate aldolase, class I: B1756_14995.
9) From the product of step 7: D-Erythrose 4-phosphate + D-Fructose 6-phosphate <=> Sedoheptulose 7-phosphate + D-Glyceraldehyde 3-phosphate. Reaction R08575. No gene is listed for this step.
10) From the product of step 8: Sedoheptulose 1,7-bisphosphate <=> Sedoheptulose 7-phosphate. Reaction R01845. No gene is listed for this step.
11) Sedoheptulose 7-phosphate + D-Glyceraldehyde 3-phosphate <=> D-Ribose 5-phosphate + D-Xylulose 5-phosphate. Reaction R01641. No gene is listed for this step.
12) D-Ribose 5-phosphate <=> D-Ribulose 5-phosphate (R01056, EC 5.3.1.6). Catalysed by ribose 5-phosphate isomerase A: B1756_08065.
13) From the product of step 11: D-Xylulose 5-phosphate <=> D-Ribulose 5-phosphate. Reaction R01529. No gene is listed for this step.
14) D-Ribulose 5-phosphate <=> D-Ribulose 1,5-bisphosphate. Reaction R01523. No gene is listed for this step.

Formaldehyde assimilation, serine pathway (module M00346, partly present):
1) Glycine <=> L-Serine. 5,10-Methylenetetrahydrofolate + Glycine + H2O <=> Tetrahydrofolate + L-Serine (R00945, EC 2.1.2.1). Catalysed by glycine hydroxymethyltransferase: B1756_03545.
2) L-Serine <=> Hydroxypyruvate. L-Serine + Glyoxylate <=> Hydroxypyruvate + Glycine (R00588, EC 2.6.1.45). Catalysed by alanine-glyoxylate transaminase / serine-glyoxylate transaminase / serine-pyruvate transaminase: B1756_00495.
3) Hydroxypyruvate <=> D-Glycerate. Reaction R01388. No gene is listed for this step.
4) D-Glycerate <=> 2-Phospho-D-glycerate. D-Glycerate + ATP <=> 2-Phospho-D-glycerate + ADP (R08572, EC 2.7.1.165). Catalysed by glycerate 2-kinase: B1756_14175.
5) 2-Phospho-D-glycerate <=> Phosphoenolpyruvate. 2-Phospho-D-glycerate <=> Phosphoenolpyruvate + H2O (R00658, EC 4.2.1.11). Catalysed by enolase 1/2/3: B1756_03065.
6) Phosphoenolpyruvate <=> Oxaloacetate. Reaction R00345 (B1756_15970), as in step 3 of module M00173.
7) Oxaloacetate <=> (S)-Malate. Reaction R00342 (B1756_08360), as in step 14 of module M00740.
8) (S)-Malate <=> L-Malyl-CoA. Reaction R01256. No gene is listed for this step.
9) L-Malyl-CoA <=> Glyoxylate. Reaction R00473 (B1756_06555), as in step 12 of module M00740.
10) Glyoxylate <=> Glycine. Reaction R00588 (B1756_00495), as in step 2 of module M00346.

Non-phosphorylative Entner-Doudoroff pathway, gluconate/galactonate => glycerate (module M00309, partly present):
1) D-Gluconic acid <=> 2-Dehydro-3-deoxy-D-gluconate. Reaction R01538 (B1756_04600), as in step 1 of module M00308.
2) 2-Dehydro-3-deoxy-D-gluconate <=> D-Glyceraldehyde + Pyruvate. Reaction R08570. No gene is listed for this step.
3) New starting compound: D-Galactonate <=> 2-Dehydro-3-deoxy-D-galactonate. D-Galactonate <=> 2-Dehydro-3-deoxy-D-galactonate + H2O (R03033, EC 4.2.1.140). Catalysed by gluconate/galactonate dehydratase: B1756_04600.
4) 2-Dehydro-3-deoxy-D-galactonate <=> D-Glyceraldehyde + Pyruvate. Reaction R10616. No gene is listed for this step.
5) D-Glyceraldehyde <=> D-Glycerate. D-Glyceraldehyde + H2O + Oxidized ferredoxin <=> D-Glycerate + H+ + Reduced ferredoxin (R08571, EC 1.2.7.5). Catalysed by aldehyde:ferredoxin oxidoreductase: B1756_06880, B1756_07295, B1756_09110, B1756_15960, B1756_17350.

Pentose phosphate pathway, oxidative phase, glucose-6P => ribulose-5P (module M00006, partly present):
1) beta-D-Glucose 6-phosphate <=> D-Glucono-1,5-lactone 6-phosphate. beta-D-Glucose 6-phosphate + NAD+ <=> D-Glucono-1,5-lactone 6-phosphate + NADH + H+ (R10907, EC 1.1.1.388). Catalysed by NAD+ dependent glucose-6-phosphate dehydrogenase: B1756_06410.
2) D-Glucono-1,5-lactone 6-phosphate <=> 6-Phospho-D-gluconate. Reaction R02035. No gene is listed for this step.
3) 6-Phospho-D-gluconate <=> D-Ribulose 5-phosphate. 6-Phospho-D-gluconate + NADP+ <=> D-Ribulose 5-phosphate + CO2 + NADPH + H+ (R01528, EC 1.1.1.44). Catalysed by 6-phosphogluconate dehydrogenase: B1756_12620. Alternatively: 6-Phospho-D-gluconate + NAD+ <=> D-Ribulose 5-phosphate + CO2 + NADH + H+ (R10221, EC 1.1.1.343). Catalysed by 6-phosphogluconate dehydrogenase: B1756_12620.

Toluene degradation, toluene => benzoate (module M00538, partly present):
1) Toluene <=> Benzyl alcohol. Benzyl alcohol + 2 Oxidized ferredoxin + H2O <=> Toluene + Oxygen + 2 Reduced ferredoxin + 2 H+ (R02550, EC 1.14.13.-). Catalysed by toluene monooxygenase system protein A: B1756_14085; toluene monooxygenase system protein B: B1756_14060; toluene monooxygenase system ferredoxin subunit: B1756_14065; toluene monooxygenase system protein D: B1756_14070; toluene monooxygenase system protein E: B1756_14075.
2) Benzyl alcohol <=> Benzaldehyde. Benzyl alcohol + NAD+ <=> Benzaldehyde + NADH + H+ (R01763, EC 1.1.1.90). Catalysed by aryl-alcohol dehydrogenase: B1756_10005.
3) Benzaldehyde <=> Benzoate. Reaction R01419. No gene is listed for this step.

Further reactions:
* Acetyl-CoA <=> Malonyl-CoA. ATP + Acetyl-CoA + HCO3- <=> ADP + Orthophosphate + Malonyl-CoA (R00742, EC 6.4.1.2). Catalysed by acetyl-CoA/propionyl-CoA/long-chain acyl-CoA carboxylase, biotin carboxylase, biotin carboxyl carrier protein: B1756_00350; acetyl-CoA/propionyl-CoA carboxylase carboxyl transferase subunit: B1756_00360; acetyl-CoA/propionyl-CoA carboxylase, PccX subunit: B1756_00355.
* Propanoyl-CoA <=> (S)-Methylmalonyl-CoA. ATP + Propanoyl-CoA + HCO3- <=> ADP + Orthophosphate + (S)-Methylmalonyl-CoA (R01859, EC 6.4.1.3). Catalysed by acetyl-CoA/propionyl-CoA/long-chain acyl-CoA carboxylase, biotin carboxylase, biotin carboxyl carrier protein: B1756_00350; acetyl-CoA/propionyl-CoA carboxylase carboxyl transferase subunit: B1756_00360; acetyl-CoA/propionyl-CoA carboxylase, PccX subunit: B1756_00355.
* (S)-Methylmalonyl-CoA <=> (R)-Methylmalonyl-CoA. (R)-Methylmalonyl-CoA <=> (S)-Methylmalonyl-CoA (R02765, EC 5.1.99.1). Catalysed by methylmalonyl-CoA/ethylmalonyl-CoA epimerase: B1756_07145, B1756_14235.
* (R)-Methylmalonyl-CoA <=> Succinyl-CoA (R00833, EC 5.4.99.2). Catalysed by methylmalonyl-CoA mutase, N-terminal domain: B1756_17335, B1756_17665; methylmalonyl-CoA mutase, C-terminal domain: B1756_15090.
* 4-Hydroxy-2-oxopentanoate <=> Pyruvate + Acetaldehyde. Acetaldehyde + Pyruvate <=> 4-Hydroxy-2-oxopentanoate (R00750, EC 4.1.3.39). Catalysed by 4-hydroxy 2-oxovalerate aldolase: B1756_14020, B1756_15945.
* Acetaldehyde <=> Acetyl-CoA. Acetaldehyde + CoA + NAD+ <=> Acetyl-CoA + NADH + H+ (R00228, EC 1.2.1.10). Catalysed by acetaldehyde dehydrogenase: B1756_14025, B1756_15950.
* (R)-3-Hydroxybutanoyl-CoA <=> Crotonoyl-CoA. (R)-3-Hydroxybutanoyl-CoA <=> Crotonoyl-CoA + H2O (R03027, EC 4.2.1.55). Catalysed by 3-hydroxybutyryl-CoA dehydratase: B1756_01230, B1756_01895.
* (2S)-Ethylmalonyl-CoA <=> (2R)-Ethylmalonyl-CoA (R09979, EC 5.1.99.1). Catalysed by methylmalonyl-CoA/ethylmalonyl-CoA epimerase: B1756_07145, B1756_14235.
* 5-Oxopentanoate <=> Glutarate. 5-Oxopentanoate + NAD+ + H2O <=> Glutarate + NADH + H+ (R02401, EC 1.2.1.20). Catalysed by succinate-semialdehyde dehydrogenase / glutarate-semialdehyde dehydrogenase: gabD2 (B1756_16735).
* Glutaryl-CoA <=> Crotonoyl-CoA. Glutaryl-CoA + Electron-transferring flavoprotein <=> Crotonoyl-CoA + Reduced electron-transferring flavoprotein + CO2 (R02488, EC 1.3.8.6). Catalysed by glutaryl-CoA dehydrogenase: B1756_12840.
* D-Fructose 6-phosphate <=> alpha-D-Glucose 6-phosphate. alpha-D-Glucose 6-phosphate <=> D-Fructose 6-phosphate (R13199, EC 5.3.1.9). Catalysed by glucose-6-phosphate isomerase: B1756_05625.
* alpha-D-Glucose 6-phosphate <=> beta-D-Glucose 6-phosphate (R02739, EC 5.3.1.9). Catalysed by glucose-6-phosphate isomerase: B1756_05625.
* trans-3-Hydroxycinnamate <=> trans-2,3-Dihydroxycinnamate. trans-3-Hydroxycinnamate + Oxygen + NADH + H+ <=> trans-2,3-Dihydroxycinnamate + H2O + NAD+ (R06787, EC 1.14.13.127). Catalysed by 3-(3-hydroxy-phenyl)propionate hydroxylase: B1756_12920.
* 4-Methylbenzyl alcohol <=> p-Tolualdehyde. 4-Methylbenzyl alcohol + NAD+ <=> p-Tolualdehyde + NADH + H+ (R05282, EC 1.1.1.90). Catalysed by aryl-alcohol dehydrogenase: B1756_10005.
* 2-Methylbenzyl alcohol <=> 2-Methylbenzaldehyde. 2-Methylbenzyl alcohol + NAD+ <=> 2-Methylbenzaldehyde + NADH + H+ (R05348, EC 1.1.1.90). Catalysed by aryl-alcohol dehydrogenase: B1756_10005.
* 3-Methylbenzyl alcohol <=> 3-Methylbenzaldehyde. 3-Methylbenzyl alcohol + NAD+ <=> 3-Methylbenzaldehyde + NADH + H+ (R05347, EC 1.1.1.90). Catalysed by aryl-alcohol dehydrogenase: B1756_10005.
* Phenylacetyl-CoA <=> 2-(1,2-Epoxy-1,2-dihydrophenyl)acetyl-CoA. Phenylacetyl-CoA + Oxygen + NADPH + H+ <=> 2-(1,2-Epoxy-1,2-dihydrophenyl)acetyl-CoA + H2O + NADP+ (R09838, EC 1.14.13.149). Catalysed by ring-1,2-phenylacetyl-CoA epoxidase subunit PaaA: B1756_07235; ring-1,2-phenylacetyl-CoA epoxidase subunit PaaC: B1756_07250.
* 2-(1,2-Epoxy-1,2-dihydrophenyl)acetyl-CoA <=> 2-Oxepin-2(3H)-ylideneacetyl-CoA (R09837, EC 5.3.3.18). Catalysed by 2-(1,2-epoxy-1,2-dihydrophenyl)acetyl-CoA isomerase: B1756_07175.
* 3-Oxo-5,6-dehydrosuberyl-CoA <=> 5-Carboxy-2-pentenoyl-CoA. 3-Oxo-5,6-dehydrosuberyl-CoA + CoA <=> 5-Carboxy-2-pentenoyl-CoA + Acetyl-CoA (R09839, EC 2.3.1.223). Catalysed by 2-(1,2-epoxy-1,2-dihydrophenyl)acetyl-CoA isomerase: B1756_07175.
* (3S)-3-Hydroxyadipyl-CoA <=> 3-Oxoadipyl-CoA. (3S)-3-Hydroxyadipyl-CoA + NAD+ <=> 3-Oxoadipyl-CoA + NADH + H+ (R06941, EC 1.1.1.157). Catalysed by 3-hydroxybutyryl-CoA dehydrogenase: B1756_15005.
* 3-Oxoadipyl-CoA <=> Succinyl-CoA. Succinyl-CoA + Acetyl-CoA <=> CoA + 3-Oxoadipyl-CoA (R00829, EC 2.3.1.16). Catalysed by acetyl-CoA acyltransferase: B1756_09100, B1756_12805, B1756_13610, B1756_14160.
* 5-Formyl-5,6,7,8-tetrahydromethanopterin <=> 5,10-Methenyltetrahydromethanopterin. 5,10-Methenyltetrahydromethanopterin + H2O <=> 5-Formyl-5,6,7,8-tetrahydromethanopterin + H+ (R03464, EC 3.5.4.27). Catalysed by methenyltetrahydromethanopterin cyclohydrolase: B1756_01145.
* 5,10-Methylenetetrahydromethanopterin <=> 5-Methyl-5,6,7,8-tetrahydromethanopterin. 5,10-Methylenetetrahydromethanopterin + Reduced coenzyme F420 <=> 5-Methyl-5,6,7,8-tetrahydromethanopterin + Coenzyme F420 (R04464, EC 1.5.98.2). Catalysed by 5,10-methylenetetrahydromethanopterin reductase: B1756_04330.
* Coenzyme M 7-mercaptoheptanoylthreonine-phosphate heterodisulfide <=> Coenzyme B + Coenzyme M. Coenzyme B + Coenzyme M + 2 Reduced ferredoxin + 2 CO2 + 2 H+ <=> Coenzyme M 7-mercaptoheptanoylthreonine-phosphate heterodisulfide + 2 Oxidized ferredoxin + 2 Formate (R11944, EC 1.8.98.6). Catalysed by formate dehydrogenase (coenzyme F420) alpha subunit: B1756_07310, B1756_16645.
* Acetate <=> Acetyl-CoA. ATP + Acetate + CoA <=> AMP + Diphosphate + Acetyl-CoA (R00235, EC 6.2.1.1). Catalysed by acetyl-CoA synthetase: B1756_00615, B1756_02050, B1756_06665, B1756_12140, B1756_12150, B1756_13930, B1756_14135.
* Formate + Tetrahydrofolate <=> 10-Formyltetrahydrofolate. Tetrahydrofolate + Formate + ATP <=> ADP + Orthophosphate + 10-Formyltetrahydrofolate (R00943, EC 6.3.4.3). Catalysed by formate--tetrahydrofolate ligase: B1756_16640.
* 10-Formyltetrahydrofolate <=> 5,10-Methenyltetrahydrofolate. 5,10-Methenyltetrahydrofolate + H2O <=> 10-Formyltetrahydrofolate + H+ (R01655, EC 3.5.4.9). Catalysed by methylenetetrahydrofolate dehydrogenase (NADP+) / methenyltetrahydrofolate cyclohydrolase: B1756_03910, B1756_16690.
* 5,10-Methenyltetrahydrofolate <=> 5,10-Methylenetetrahydrofolate. 5,10-Methylenetetrahydrofolate + NADP+ <=> 5,10-Methenyltetrahydrofolate + NADPH (R01220, EC 1.5.1.5). Catalysed by methylenetetrahydrofolate dehydrogenase (NADP+) / methenyltetrahydrofolate cyclohydrolase: B1756_03910, B1756_16690.
* 5,10-Methylenetetrahydrofolate <=> 5-Methyltetrahydrofolate. 5-Methyltetrahydrofolate + NAD+ <=> 5,10-Methylenetetrahydrofolate + NADH + H+ (R07168, EC 1.5.1.54). Catalysed by methylenetetrahydrofolate reductase (NADH): B1756_16700.
* Maleic acid <=> Fumarate (R01087, EC 5.2.1.1). Catalysed by maleate isomerase: B1756_06060.
* (2R)-3-Sulfolactate <=> 3-Sulfopyruvate. (2R)-3-Sulfolactate + NAD+ <=> 3-Sulfopyruvate + NADH + H+ (R07136, EC 1.1.1.37). Catalysed by malate dehydrogenase: B1756_08360.
